Nitrogen metabolism in an organism or community that the file does not name
Subsystem of Pseudomonas_SEED_model (YongNie-PKU/GSMM-models), a genome-scale metabolic model of an organism or community that the file does not name. It holds 4 reactions and 3 genes.
The model file names no subsystems; reactions are grouped by the subsystem or pathway that their identifiers have in BiGG, VMH, KEGG or MetaCyc, so a group may be only a fragment of its pathway.

1. ammonium-hydroxide:NADP+ oxidoreductase, EC 1.6.6.-, 1.7.1.15, 1.7.1.4
   3 NADH + 5 H+ + Nitrite -> 2 H2O + 3 NAD + NH3  (cytosol_0)
   Genes: unknown gene and ENSB:UuHabFgvjaCv5Lf and ENSB:4JAhFbaj-FHWwbJ

2. Nitrite reductase NADPH, EC 1.7.1.4
   3 NADPH + 5 H+ + Nitrite -> 2 H2O + 3 NADP + NH3  (cytosol_0)
   Genes: ENSB:4JAhFbaj-FHWwbJ or ENSB:UuHabFgvjaCv5Lf

3. Cyanate C-N-lyase, EC 4.2.1.104
   H+ + H2CO3 + Cyanate <-> CO2 + Carbamate  (cytosol_0)
   Genes: ENSB:SGgKhf111nUPQRI

4. carbamate hydro-lyase, EC 3.5.1.110, 4.2.1.104
   2 H+ + Carbamate <-> CO2 + NH3  (cytosol_0)
   Genes: ENSB:SGgKhf111nUPQRI